RNA polymerase - Streptococcus pyogenes MGAS10750 (serotype M4)
KEGG pathway spi03020
Organism: Streptococcus pyogenes MGAS10750 (serotype M4) (Prokaryotes > Bacteria > Bacilli > Streptococcus)
Projected from a reference pathway through KEGG orthologs, so not all of it need apply to this organism.
Class: Genetic Information Processing > Transcription

Genes
* rpoB (MGAS10750_Spy0090): DNA-directed RNA polymerase beta chain [K03043; EC 2.7.7.6]
* rpoC (MGAS10750_Spy0091): DNA-directed RNA polymerase beta' chain [K03046; EC 2.7.7.6]
* rpoA (MGAS10750_Spy0074): DNA-directed RNA polymerase alpha chain [K03040; EC 2.7.7.6]
* MGAS10750_Spy1449: DNA-directed RNA polymerase omega chain [K03060; EC 2.7.7.6]
* rpoE (MGAS10750_Spy1666): DNA-directed RNA polymerase delta chain [K03048]
